AGORA2 Escherichia coli KTE97: Nucleotide sugar metabolism
Organism: Escherichia coli KTE97
6 reactions and 13 genes.

reaction | equation | compartment | EC | gene rule | PMID
AGPGT: GTP:alpha-D-glucose-1-phosphate guanylyltransferase | D-Glucose 1-phosphate + GTP + H+ → GDP-glucose + Diphosphate | cytosol | - | WP_000030760.1 or WP_000011621.1 or WI1_RS18455 or WI1_RS08575 | -
DDOGE: CDP-3,6-dideoxy-D-glucose 2-epimerase | CDP-3,6-dideoxy-D-glucose ⇌ CDP-3,6-dideoxy-D-mannose | cytosol | - | WI1_RS04225 or WP_000866670.1 | -
G1PAT: ADP:glucose-1-phosphate adenylyltransferase | ADP + D-Glucose 1-phosphate + H+ ⇌ ADP alpha-D-glucoside(2-) + phosphate | cytosol | - | WP_001090357.1 | -
G1PTT: Glucose-1-Phosphate Thymidylyltransferase | dTTP + D-Glucose 1-phosphate + H+ → dTDP-glucose(2-) + Diphosphate | cytosol | 2.7.7.24 | WP_000676064.1 or WI1_RS04210 | -
TDPGDH: DTDPglucose 4, 6-Dehydratase | dTDP-glucose(2-) → dTDP-4-dehydro-6-deoxy-alpha-D-glucose(2-) + H2O | cytosol | 4.2.1.46 | WI1_RS04215 or WP_001226625.1 | -
R5PPT: ATP:D-ribose-5-phosphate 1-phosphotransferase | ATP + alpha-D-Ribose 5-phosphate ⇌ ADP + H+ + D-Ribose 1,5-bisphosphate | cytosol | - | WI1_RS16820 or WP_000068076.1 | -

Genes: WP_000030760.1, WP_000011621.1, WI1_RS18455, WI1_RS08575, WI1_RS04225, WP_000866670.1, WP_001090357.1, WP_000676064.1, WI1_RS04210, WI1_RS16820, WP_000068076.1, WI1_RS04215, WP_001226625.1